A KEGG organism pathway
Organism: Bacillus anthracis SVA11 (Prokaryotes > Bacteria > Bacilli > Bacillus)
The steps and any description are KEGG's general ones. This genome's genes are matched to them by orthology.

Interactions and regulation (reference wiring, genes placed by orthology):
Key: -> activation, -| inhibition, => induced expression, =| repressed expression, --- binding, -+- dissociation, ..> indirect effect, -/- lost interaction, ... state change.
Orthophosphate is linked to BAPAT_4634 [phoR] (relation type not given)
BAPAT_4634 [phoR] -> BAPAT_4635 [phoB1] (phosphorylation)
BAPAT_4635 [phoB1] => BAPAT_2878 [ALP]/BAPAT_4389 [ALP]
Potassium cation -> BAPAT_0716 [kdpD]
Bacitracin/Ramoplanin A2/Vancomycin is linked to BAPAT_1374 [liaS] (relation type not given)
BAPAT_1374 [liaS] -> BAPAT_1375 [liaR] (phosphorylation)
BAPAT_1375 [liaR] => BAPAT_1371 [liaI]; BAPAT_1374 [liaS]; BAPAT_1375 [liaR]
BAPAT_5367 [desK] -> BAPAT_5366 [desR] (phosphorylation)
BAPAT_5366 [desR] => BAPAT_2877 [FAD6]
Oxygen is linked to BAPAT_1413 [resE] (relation type not given)
BAPAT_1413 [resE] -> BAPAT_1231 [resD]/BAPAT_1412 [resD] (phosphorylation)
BAPAT_1231 [resD]/BAPAT_1412 [resD] => BAPAT_3987 [COX15]
BAPAT_5481 [vicK] -> BAPAT_5482 [vicR] (phosphorylation)
BAPAT_2494 [yxdK]/BAPAT_4879 [yxdK] -> BAPAT_2492 [yxdJ] (phosphorylation)
BAPAT_2492 [yxdJ] => BAPAT_2499 [yxdL]/BAPAT_4883 [yxdL]; BAPAT_1912 [yxdM] group (BAPAT_1912 [yxdM], BAPAT_2500 [yxdM], BAPAT_4881 [yxdM], BAPAT_4882 [yxdM], BAPAT_4885 [yxdM])
BAPAT_0549 [ciaR] => BAPAT_0549 [ciaR]
the complex of BAPAT_0949 [cheA]/BAPAT_1576 [cheA] + BAPAT_0348 [mcp] group (BAPAT_0348 [mcp], BAPAT_0349 [mcp], BAPAT_0359 [mcp], BAPAT_0535 [mcp], BAPAT_0553 [mcp], BAPAT_0661 [mcp], BAPAT_1065 [mcp], BAPAT_1922 [mcp], BAPAT_3152 [mcp], BAPAT_5039 [mcp], BAPAT_5063 [mcp], BAPAT_5098 [mcp]) -> BAPAT_1574 [cheY]; BAPAT_1608 [cheV] (phosphorylation)
BAPAT_0948 [cheR]/BAPAT_1580 [cheR] -> BAPAT_0348 [mcp] group (methylation)
BAPAT_2113 [arlS] -> BAPAT_2112 [arlR] (phosphorylation)
BAPAT_5058 [vanRB] => BAPAT_1977 [vanY] group (BAPAT_1977 [vanY], BAPAT_2419 [vanY], BAPAT_4559 [vanY], BAPAT_4896 [vanY])
BAPAT_3735 [nisK] -> BAPAT_3736 [nisR] (phosphorylation)
BAPAT_3736 [nisR] => BAPAT_3735 [nisK]; BAPAT_3736 [nisR]; BAPAT_3739 [nisF]; BAPAT_3738 [nisE]; BAPAT_3737 [nisG]
BAPAT_1277 [kinB]/BAPAT_2540 [kinB]/BAPAT_4050 [kinB] -> BAPAT_5350 [spo0F] (phosphorylation)
BAPAT_5350 [spo0F] -> BAPAT_4487 [spo0B] (phosphorylation)
BAPAT_4487 [spo0B] -> BAPAT_4215 [spo0A] (phosphorylation)
BAPAT_1272 [kinD] -> BAPAT_5350 [spo0F]; BAPAT_4215 [spo0A] (phosphorylation)
Magnesium cation/Citrate is linked to BAPAT_0885 [citS] (relation type not given)
BAPAT_0885 [citS] -> BAPAT_0886 [citT] (phosphorylation)
(S)-Malate is linked to BAPAT_0554 [yufL] (relation type not given)
BAPAT_0554 [yufL] -> BAPAT_0555 [malR]
BAPAT_0555 [malR] => BAPAT_0557 [ME2] group (BAPAT_0557 [ME2], BAPAT_1716 [ME2], BAPAT_3019 [ME2], BAPAT_4649 [ME2]); BAPAT_0556 [maeN]
BAPAT_5459 [lytS] -> BAPAT_5458 [lytT] (phosphorylation)
BAPAT_5458 [lytT] => BAPAT_5457 [lrgA]; BAPAT_5456 [lrgB]
BAPAT_2884 [agrC] -> BAPAT_2885 [agrA] (phosphorylation)
L-Glutamine is linked to BAPAT_1717 [glnK] (relation type not given)
BAPAT_1717 [glnK] -> BAPAT_1718 [glnL]/BAPAT_3025 [glnL] (phosphorylation)
BAPAT_1718 [glnL]/BAPAT_3025 [glnL] => BAPAT_0474 [glsA]/BAPAT_3028 [glsA]; BAPAT_3029 [glnT]

Genes:
BAPAT_4634: Sensor protein [K07636; EC 2.7.13.3]
BAPAT_4635: Alkaline phosphatase synthesis response regulator [K07658]
BAPAT_2878: alkaline phosphatase [K01077; EC 3.1.3.1]
BAPAT_4389: alkaline phosphatase [K01077; EC 3.1.3.1]
BAPAT_0691: Phosphate-binding protein [K02040]
BAPAT_4313: phosphate ABC transporter substrate-binding protein [K02040]
BAPAT_1622: Flagellin [K02406]
BAPAT_1572: Chemotaxis protein, MotA [K02556]
BAPAT_4558: Chemotaxis protein, MotA [K02556]
BAPAT_0716: Sensor histidine kinase KdpD [K07646; EC 2.7.13.3]
BAPAT_0713: Potassium-transporting ATPase subunit A [K01546]
BAPAT_0714: Potassium-transporting ATPase subunit B [K01547; EC 7.2.2.6]
BAPAT_0715: Potassium-transporting ATPase subunit C [K01548]
BAPAT_1413: Sensor protein [K07651; EC 2.7.13.3]
BAPAT_1231: Response regulator [K07775]
BAPAT_1412: DNA-binding response regulator [K07775]
BAPAT_3987: Cytochrome oxidase assembly [K02259; EC 1.17.99.9]
BAPAT_5481: Sensor protein [K07652; EC 2.7.13.3]
BAPAT_5482: DNA-binding response regulator [K07668]
BAPAT_0001: chromosomal replication initiator protein dnaA [K02313]
BAPAT_4876: ABC transporter ATP-binding protein [K11631]
BAPAT_4875: Efflux ABC transporter, permease protein [K11632]
BAPAT_1309: D-alanine--poly(phosphoribitol) ligase subunit 1 [K03367; EC 6.1.1.13]
BAPAT_1308: Protein dltB [K03739]
BAPAT_1307: D-alanine--poly(phosphoribitol) ligase ubunit 2 [K14188; EC 6.1.1.13]
BAPAT_1306: D-alanyl-lipoteichoic acid biosynthesis protein DltD [K03740]
BAPAT_2735: DltD protein [K03740]
BAPAT_1401: Lysylcardiolipin synthase / Lysyltransferase [K14205; EC 2.3.2.3]
BAPAT_2494: Sensor protein [K11633; EC 2.7.13.3]
BAPAT_4879: Sensor protein [K11633; EC 2.7.13.3]
BAPAT_2492: DNA-binding response regulator [K11634]
BAPAT_2499: ABC transporter ATP-binding protein [K11635]
BAPAT_4883: ABC transporter ATP-binding protein [K11635]
BAPAT_1912: ABC transporter permease [K11636]
BAPAT_2500: permease [K11636]
BAPAT_4881: ABC transporter permease [K11636]
BAPAT_4882: ABC transporter permease [K11636]
BAPAT_4885: ABC transporter permease [K11636]
BAPAT_0549: Response regulator [K14983]
BAPAT_5058: Response regulator [K18344]
BAPAT_1977: D-alanyl-D-alanine carboxypeptidase [K07260; EC 3.4.17.14]
BAPAT_2419: D-alanyl-D-alanine carboxypeptidase [K07260; EC 3.4.17.14]
BAPAT_4559: D-alanyl-D-alanine carboxypeptidase [K07260; EC 3.4.17.14]
BAPAT_4896: VanY D-Ala-D-Ala carboxypeptidase Metallo peptidase MEROPS family M15B [K07260; EC 3.4.17.14]
BAPAT_2113: Sensor protein [K18940; EC 2.7.13.3]
BAPAT_2112: DNA-binding response regulator [K18941]
BAPAT_3735: Sensor protein [K20487; EC 2.7.13.3]
BAPAT_3736: Lantibiotic biosynthesis DNA-binding response regulator [K20488]
BAPAT_3739: Bacteriocin ABC transporter, ATP-binding protein [K20490]
BAPAT_3738: Bacteriocin ABC transporter, permease protein subunit [K20491]
BAPAT_3737: Bacteriocin ABC transporter, permease protein subunit [K20492]
BAPAT_3122: Sensor protein [K29154; EC 2.7.13.3]
BAPAT_3123: two-component response regulator [K29155]
BAPAT_3119: ABC transporter permease [K09813]
BAPAT_3118: ABC transporter ATP-binding protein [K09814; EC 7.6.2.-]
BAPAT_1277: Sensor protein [K07697; EC 2.7.13.3]
BAPAT_2540: Sensor protein [K07697; EC 2.7.13.3]
BAPAT_4050: Sensor protein [K07697; EC 2.7.13.3]
BAPAT_4931: Kinase-associated protein B [K06347]
BAPAT_1272: Sensor protein [K13532; EC 2.7.13.3]
BAPAT_5350: Sporulation initiation phosphotransferase F [K02490]
BAPAT_4487: Sporulation initiation phosphotransferase [K06375; EC 2.7.-.-]
BAPAT_4215: Stage 0 sporulation protein A [K07699]
BAPAT_0885: Two-component sensor kinase citS [K11637; EC 2.7.13.3]
BAPAT_0886: Response regulator [K11638]
BAPAT_0554: hypothetical protein [K11614; EC 2.7.13.3]
BAPAT_0555: Response regulator [K11615]
BAPAT_0557: malate dehydrogenase [K00027; EC 1.1.1.38]
BAPAT_1716: NAD-dependent malic enzyme [K00027; EC 1.1.1.38]
BAPAT_3019: malate dehydrogenase [K00027; EC 1.1.1.38]
BAPAT_4649: malate dehydrogenase [K00027; EC 1.1.1.38]
BAPAT_0556: Citrate cation symporter family [K11616]
BAPAT_5459: Sensor protein lytS [K07704; EC 2.7.13.3]
BAPAT_5458: Sensory transduction protein lytT [K07705]
BAPAT_5457: Antiholin-like protein lrgA [K05338]
BAPAT_5456: Antiholin-like protein lrgB [K05339]
BAPAT_2884: Histidine kinase domain protein [K07706; EC 2.7.13.3]
BAPAT_2885: Response regulator [K07707]
BAPAT_2260: Oxalate:formate antiporter [K08177]
BAPAT_2575: Oxalate:formate antiporter [K08177]
BAPAT_2032: Respiratory nitrate reductase alpha subunit [K00370; EC 1.7.5.1, 1.7.99.-]
BAPAT_2033: Respiratory nitrate reductase beta subunit [K00371; EC 1.7.5.1, 1.7.99.-]
BAPAT_2035: Respiratory nitrate reductase gamma subunit [K00374; EC 1.7.5.1, 1.7.99.-]
BAPAT_2034: Respiratory nitrate reductase chaperone NarJ [K00373]
BAPAT_5367: Sensor histidine kinase [K07778; EC 2.7.13.3]
BAPAT_5366: DNA binding response regulator [K07693]
BAPAT_2877: Delta5 acyl-lipid desaturase [K10255; EC 1.14.19.23, 1.14.19.45]
BAPAT_1374: Sensor histidine kinase [K11617; EC 2.7.13.3]
BAPAT_1375: Response regulator [K11618]
BAPAT_1371: hypothetical protein [K11619]
BAPAT_1373: Transporter yvqF [K11622]
BAPAT_pXO10080: Type II secretion system protein [K02283; EC 7.4.2.8]
BAPAT_pXO20026: type II/IV secretion system protein [K02283; EC 7.4.2.8]
BAPAT_pXO10081: membrane protein [K12510]
BAPAT_pXO10082: hypothetical protein [K12511]
BAPAT_3667: glutamine synthetase [K01915; EC 6.3.1.2]
BAPAT_2195: Aetate CoA-transferase, alpha subunit [K01034; EC 2.8.3.8, 2.8.3.9]
BAPAT_2196: Butyryl-CoA:acetate CoA transferase [K01035; EC 2.8.3.8, 2.8.3.9]
BAPAT_3211: Membrane protein [K02106]
BAPAT_3528: Acetyl-CoA acetyltransferase [K00626; EC 2.3.1.9]
BAPAT_4066: Acetyl-CoA acetyltransferase [K00626; EC 2.3.1.9]
BAPAT_5358: Acetyl-CoA acetyltransferase [K00626; EC 2.3.1.9]
BAPAT_3489: C4-dicarboxylate transport protein [K11103]
BAPAT_5150: RNA polymerase sigma-54 factor [K03092]
BAPAT_0948: Methyltransferase, CheR family [K00575; EC 2.1.1.80]
BAPAT_1580: Chemotaxis protein methyltransferase CheR [K00575; EC 2.1.1.80]
BAPAT_0348: Methyl-accepting chemotaxis protein [K03406]
BAPAT_0349: Methyl-accepting chemotaxis protein [K03406]
BAPAT_0359: Methyl-accepting chemotaxis protein [K03406]
BAPAT_0535: Methyl-accepting chemotaxis protein [K03406]
BAPAT_0553: Methyl-accepting chemotaxis protein [K03406]
BAPAT_0661: Methyl-accepting chemotaxis protein [K03406]
BAPAT_1065: Methyl-accepting chemotaxis protein [K03406]
BAPAT_1922: Methyl-accepting chemotaxis protein [K03406]
BAPAT_3152: Methyl-accepting chemotaxis protein [K03406]
BAPAT_5039: Methyl-accepting chemotaxis protein [K03406]
BAPAT_5063: Methyl-accepting chemotaxis protein [K03406]
BAPAT_5098: Methyl-accepting chemotaxis protein [K03406]
BAPAT_0949: Sensor protein [K03407; EC 2.7.13.3]
BAPAT_1576: Histidine kinase [K03407; EC 2.7.13.3]
BAPAT_1574: Response regulator receiver protein [K03413]
BAPAT_1608: Chemotaxis protein [K03415]
BAPAT_1717: Sensor histidine kinase [K07717; EC 2.7.13.3]
BAPAT_1718: Response regulator [K07719]
BAPAT_3025: Response regulator [K07719]
BAPAT_0474: Glutaminase 1 [K01425; EC 3.5.1.2]
BAPAT_3028: Glutaminase 2 [K01425; EC 3.5.1.2]
BAPAT_3029: Amino acid carrier protein [K11626]
BAPAT_1856: cytochrome d ubiquinol oxidase subunit I [K00425; EC 7.1.1.7]
BAPAT_4844: cytochrome d ubiquinol oxidase subunit I [K00425; EC 7.1.1.7]
BAPAT_5235: cytochrome d ubiquinol oxidase subunit I [K00425; EC 7.1.1.7]
BAPAT_1857: Cytochrome d ubiquinol oxidase, subunit II [K00426; EC 7.1.1.7]
BAPAT_4020: Cytochrome d ubiquinol oxidase, subunit II-like protein [K00426; EC 7.1.1.7]
BAPAT_4845: Cytochrome d ubiquinol oxidase subunit II [K00426; EC 7.1.1.7]
BAPAT_5236: Cytochrome d ubiquinol oxidase, subunit II [K00426; EC 7.1.1.7]
BAPAT_0388: Protein tyrosine phosphatase [K25307; EC 3.1.3.48]
BAPAT_5210: UDP-N-acetylglucosamine 2-epimerase [K01791; EC 5.1.3.14]
BAPAT_5280: UDP-N-acetylglucosamine 2-epimerase [K01791; EC 5.1.3.14]
BAPAT_5283: UDP-glucose/GDP-mannose dehydrogenase family protein [K02472; EC 1.1.1.336]

Name of this pathway: Two-component system - Bacillus anthracis SVA11
KEGG pathway bans02020
Class: Environmental Information Processing > Signal transduction

Two-component signal transduction systems enable bacteria to sense, respond, and adapt to changes in their environment or in their intracellular state. Each two-component system consists of a sensor protein-histidine kinase (HK) and a response regulator (RR). In the prototypical two-component pathway, the sensor HK phosphorylates its own conserved His residue in response to a signal(s) in the environment. Subsequently, the phosphoryl group of HK is transferred onto a specific Asp residue on the RR. The activated RR can then effect changes in cellular physiology, often by regulating gene expression. Two-component pathways thus often enable cells to sense and respond to stimuli by inducing changes in transcription.
